Escherichia_16 (cgj-tang/MAMBO_MCMC_run): Pyruvate metabolism
Organism: Escherichia coli 83972
16 reactions and 28 genes.
The model file names no subsystems; reactions are grouped by the subsystem or pathway that their identifiers have in BiGG, VMH, KEGG or MetaCyc, so a group may be only a fragment of its pathway.

- H2O + NAD + L-Lactaldehyde ⇌ NADH + 2 H+ + L-Lactate in the cytosol_0. (S)-lactaldehyde:NAD+ oxidoreductase (EC 1.2.1.-, 1.2.1.21, 1.2.1.22), encoded by (fig|525281.3.peg.3044) or (fig|525281.3.peg.53).
- 2 Cytochrome c3+ + L-Lactate ⇌ Pyruvate + 2 H+ + 2 Cytochrome c2+ in the cytosol_0. (S)-Lactate:ferricytochrome-c 2-oxidoreductase (EC 1.1.2.3), encoded by (fig|525281.3.peg.1564) or (fig|525281.3.peg.3062).
- 2 Cytochrome c3+ + D-Lactate ⇌ Pyruvate + 2 H+ + 2 Cytochrome c2+ in the cytosol_0. Lactate ferricytochrome c 2 oxidoreductase (EC 1.1.2.4), encoded by (fig|525281.3.peg.67) or (fig|525281.3.peg.3936).
- H2O + ATP + Pyruvate → Phosphate + AMP + Phosphoenolpyruvate + 3 H+ in the cytosol_0. ATP:pyruvate,water phosphotransferase (EC 2.7.9.2), encoded by fig|525281.3.peg.801.
- Phosphate + Oxaloacetate + H+ ⇌ H2O + CO2 + Phosphoenolpyruvate in the cytosol_0. phosphate oxaloacetate carboxy lyase adding phosphatephosphoenolpyruvate forming (EC 4.1.1.31), encoded by fig|525281.3.peg.3328.
- NAD + D-Lactate ⇌ NADH + Pyruvate + H+ in the cytosol_0. Lactate NAD oxidoreductase (EC 1.1.1.28), encoded by ((fig|525281.3.peg.3936) or (fig|525281.3.peg.67)) or ((fig|525281.3.peg.67) or (fig|525281.3.peg.3936)).
- Acetyl-CoA + Formate ⇌ CoA + Pyruvate in the cytosol_0. Acetyl-CoA:formate C-acetyltransferase (EC 2.3.1.54), encoded by ((fig|525281.3.peg.3643) or (fig|525281.3.peg.2130) or (fig|525281.3.peg.2049) or (fig|525281.3.peg.3333)) or ((fig|525281.3.peg.2050) or (fig|525281.3.peg.2129) or (fig|525281.3.peg.3332)).
- L-Lactate ⇌ Formate + Acetaldehyde in the cytosol_0. S lactate acetaldehyde lyase formate forming (EC 4.1.2.36), encoded by fig|525281.3.peg.1297.
- H2O + (R)-S-Lactoylglutathione → GSH + H+ + D-Lactate in the cytosol_0. S Lactoylglutathione hydrolase (EC 3.1.2.6), encoded by fig|525281.3.peg.2683.
- (R)-S-Lactoylglutathione ⇌ GSH + 2-Oxopropanal in the cytosol_0. S Lactoylglutathione methylglyoxal lyase isomerizing (EC 4.4.1.5), encoded by fig|525281.3.peg.855.
- H2O + Acetyl-CoA + Glyoxalate → CoA + H+ + L-Malate in the cytosol_0. acetyl CoA glyoxylate C acetyltransferase thioester hydrolysing carboxymethyl forming (EC 2.3.3.9, 4.1.3.2), encoded by (fig|525281.3.peg.1894) or (fig|525281.3.peg.3484).
- FAD + H+ + L-Malate ⇌ Oxaloacetate + FADH2 in the cytosol_0. (S)-Malate:(acceptor) oxidoreductase (EC 1.1.5.4), encoded by fig|525281.3.peg.4019.
- NAD + L-Malate → NADH + CO2 + Pyruvate in the cytosol_0. S malate NAD oxidoreductase decarboxylating (EC 1.1.1.38, 1.1.1.39), encoded by fig|525281.3.peg.1040.
- NADP + L-Malate → NADPH + CO2 + Pyruvate in the cytosol_0. (S)-Malate:NADP+ oxidoreductase(oxaloacetate-decarboxylating) (EC 1.1.1.40), encoded by fig|525281.3.peg.4243.
- PPi + Acetate ⇌ Phosphate + Acetylphosphate in the cytosol_0. diphosphate acetate phosphotransferase (EC 2.7.2.12), encoded by (fig|525281.3.peg.4839) or (fig|525281.3.peg.2388) or (fig|525281.3.peg.1614) or (fig|525281.3.peg.2571).
- H2O + Acetylphosphate → Phosphate + Acetate + H+ in the cytosol_0. Acetyl phosphate phosphohydrolase (EC 3.6.1.7), encoded by fig|525281.3.peg.1988.